One subsystem of Thioalkalivibrio_SEED_model (Leosair/MetNet), a genome-scale metabolic model of an organism or community that the file does not name: 49 reactions and 46 genes.
The model file names no subsystems; reactions are grouped by the subsystem or pathway that their identifiers have in BiGG, VMH, KEGG or MetaCyc, so a group may be only a fragment of its pathway.

1. guanosine 3 5 bisdiphosphate 3 diphosphohydrolase, EC 3.1.7.2
   H2O + Guanosine 3',5'-bis(diphosphate) -> PPi + GDP  (cytosol_0)
   Genes: fig.6666666.1085954.peg.1434

2. ATP:AMP phosphotransferase, EC 2.7.4.3
   ATP + AMP + H+ <-> 2 ADP  (cytosol_0)
   Genes: fig.6666666.1085954.peg.2282

3. AMP phosphoribohydrolase, EC 3.2.2.4
   H2O + AMP <-> ribose-5-phosphate + Adenine  (cytosol_0)
   Genes: fig.6666666.1085954.peg.452

4. Adenine aminohydrolase, EC 3.5.4.2
   H2O + H+ + Adenine -> NH3 + HYXN  (cytosol_0)
   Genes: fig.6666666.1085954.peg.2053

5. IMP diphosphate phospho D ribosyltransferase, EC 2.4.2.8
   PRPP + HYXN -> PPi + H+ + IMP  (cytosol_0)
   Genes: fig.6666666.1085954.peg.1642 or fig.6666666.1085954.peg.1944 or fig.6666666.1085954.peg.1643

6. IMP:L-aspartate ligase (GDP-forming), EC 6.3.4.4
   GTP + L-Aspartate + IMP -> Phosphate + GDP + 2 H+ + Adenylosuccinate  (cytosol_0)
   Genes: fig.6666666.1085954.peg.856

7. Inosine 5'-monophosphate phosphohydrolase, EC 3.1.3.5, 3.1.3.99
   H2O + IMP -> Phosphate + Inosine  (cytosol_0)
   Genes: fig.6666666.1085954.peg.2576

8. Inosine ribohydrolase, EC 3.2.2.1, 3.2.2.2, 3.2.2.8
   H2O + Inosine <-> D-Ribose + HYXN  (cytosol_0)
   Genes: fig.6666666.1085954.peg.3031 or fig.6666666.1085954.peg.2315

9. Adenosine ribohydrolase, EC 3.2.2.1, 3.2.2.7, 3.2.2.8
   H2O + Adenosine <-> D-Ribose + Adenine  (cytosol_0)
   Genes: (fig.6666666.1085954.peg.3031 or fig.6666666.1085954.peg.2315) or fig.6666666.1085954.peg.608

10. Xanthosine ribohydrolase, EC 3.2.2.1, 3.2.2.8
   H2O + Xanthosine <-> D-Ribose + XAN  (cytosol_0)
   Genes: fig.6666666.1085954.peg.3031 or fig.6666666.1085954.peg.2315

11. Guanosine ribohydrolase, EC 3.2.2.1, 3.2.2.8
   H2O + Guanosine <-> D-Ribose + Guanine  (cytosol_0)
   Genes: fig.6666666.1085954.peg.3031 or fig.6666666.1085954.peg.2315

12. GMP diphosphate 5 phospho alpha D ribosyltransferase, EC 2.4.2.22, 2.4.2.7, 2.4.2.8
   PRPP + Guanine -> PPi + H+ + GMP  (cytosol_0)
   Genes: fig.6666666.1085954.peg.1944 or fig.6666666.1085954.peg.1643 or fig.6666666.1085954.peg.1642

13. Guanosine 5'-monophosphate phosphohydrolase, EC 3.1.3.5
   H2O + GMP -> Phosphate + Guanosine  (cytosol_0)
   Genes: fig.6666666.1085954.peg.2576

14. ATP GMP phosphotransferase, EC 2.7.4.8
   ATP + H+ + GMP <-> ADP + GDP  (cytosol_0)
   Genes: fig.6666666.1085954.peg.1436 or fig.6666666.1085954.peg.1436

15. Guanine aminohydrolase, EC 3.5.4.3
   H2O + H+ + Guanine -> NH3 + XAN  (cytosol_0)
   Genes: fig.6666666.1085954.peg.697

16. hypoxanthine NAD plus oxidoreductase, EC 1.17.1.4
   H2O + NAD + HYXN <-> NADH + H+ + XAN  (cytosol_0)
   Genes: (fig.6666666.1085954.peg.1531 or fig.6666666.1085954.peg.589) or (fig.6666666.1085954.peg.2052 or fig.6666666.1085954.peg.1532) or (fig.6666666.1085954.peg.1531 or fig.6666666.1085954.peg.2052)

17. xanthine:NAD+ oxidoreductase, EC 1.1.1.204, 1.17.1.4
   H2O + NAD + XAN -> NADH + H+ + Urate  (cytosol_0)
   Genes: (fig.6666666.1085954.peg.2052 or fig.6666666.1085954.peg.1532) and (fig.6666666.1085954.peg.589 or fig.6666666.1085954.peg.1531) and (fig.6666666.1085954.peg.1531 or fig.6666666.1085954.peg.2052)

18. XMP:pyrophosphate phosphoribosyltransferase, EC 2.4.2.22, 2.4.2.8
   PRPP + XAN -> PPi + H+ + XMP  (cytosol_0)
   Genes: fig.6666666.1085954.peg.1642 or fig.6666666.1085954.peg.1643 or fig.6666666.1085954.peg.1944

19. Xanthosine 5'-phosphate phosphohydrolase, EC 3.1.3.5
   H2O + XMP -> Phosphate + Xanthosine  (cytosol_0)
   Genes: fig.6666666.1085954.peg.2576

20. IMP:NAD+ oxidoreductase, EC 1.1.1.205
   H2O + NAD + IMP <-> NADH + H+ + XMP  (cytosol_0)
   Genes: fig.6666666.1085954.peg.2966

21. AMP diphosphate phospho D ribosyltransferase, EC 2.4.2.7, 2.4.2.8
   PRPP + Adenine -> PPi + AMP + H+  (cytosol_0)
   Genes: fig.6666666.1085954.peg.3300

22. IMP 1,2-hydrolase (decyclizing), EC 2.1.2.3, 3.5.4.10
   H2O + IMP <-> FAICAR  (cytosol_0)
   Genes: fig.6666666.1085954.peg.2844 and fig.6666666.1085954.peg.2844

23. 10 Formyltetrahydrofolate 5 phosphoribosyl 5 amino 4 imidazolecarboxamide formyltransferase, EC 2.1.2.3
   10-Formyltetrahydrofolate + AICAR <-> Tetrahydrofolate + FAICAR  (cytosol_0)
   Genes: fig.6666666.1085954.peg.2844 and fig.6666666.1085954.peg.2844

24. 10 Formyltetrahydrofolate 5 phosphoribosylglycinamide formyltransferase, EC 2.1.2.2
   10-Formyltetrahydrofolate + GAR <-> H+ + Tetrahydrofolate + N-Formyl-GAR  (cytosol_0)
   Genes: fig.6666666.1085954.peg.1759 or fig.6666666.1085954.peg.1759

25. 5 Phosphoribosylformylglycinamide L glutamine amido ligase ADP forming, EC 6.3.5.3
   H2O + ATP + L-Glutamine + N-Formyl-GAR -> ADP + Phosphate + L-Glutamate + H+ + 5'-Phosphoribosylformylglycinamidine  (cytosol_0)
   Genes: (fig.6666666.1085954.peg.2660 or fig.6666666.1085954.peg.2867) and unknown gene and (fig.6666666.1085954.peg.2867 or fig.6666666.1085954.peg.2660)

26. 2 Formamido N1 5 phosphoribosylacetamidine cyclo ligase ADP forming, EC 6.3.3.1
   ATP + 5'-Phosphoribosylformylglycinamidine <-> ADP + Phosphate + H+ + AIR  (cytosol_0)
   Genes: fig.6666666.1085954.peg.2564 or fig.6666666.1085954.peg.2564

27. 5 phosphoribosylamine diphosphate phospho alpha D ribosyltransferase glutamate amidating, EC 2.4.2.14
   H2O + L-Glutamine + PRPP -> PPi + L-Glutamate + H+ + 5-Phosphoribosylamine  (cytosol_0)
   Genes: fig.6666666.1085954.peg.2855 or fig.6666666.1085954.peg.2039

28. 5-Phospho-D-ribosylamine:glycine ligase (ADP-forming), EC 6.3.4.13
   ATP + Glycine + 5-Phosphoribosylamine -> ADP + Phosphate + H+ + GAR  (cytosol_0)
   Genes: fig.6666666.1085954.peg.39

29. ATP GDP phosphotransferase, EC 2.7.4.6
   ATP + GDP <-> ADP + GTP  (cytosol_0)
   Genes: fig.6666666.1085954.peg.2859

30. Adenosine 5'-monophosphate phosphohydrolase, EC 3.1.3.5
   H2O + AMP -> Phosphate + Adenosine  (cytosol_0)
   Genes: fig.6666666.1085954.peg.2576

31. P1 P4 bis5 adenosyl tetraphosphate nucleotidebisphosphohydrolase, EC 3.6.1.41
   H2O + AppppA -> 2 ADP  (cytosol_0)
   Genes: fig.6666666.1085954.peg.3599

32. 1 5 Phosphoribosyl 5 amino 4 carboxyimidazole L aspartate ligase ADP forming, EC 6.3.2.6
   ATP + L-Aspartate + 5'-Phosphoribosyl-4-carboxy-5-aminoimidazole -> ADP + Phosphate + H+ + SAICAR  (cytosol_0)
   Genes: fig.6666666.1085954.peg.2029 or fig.6666666.1085954.peg.2564

33. ATP IDP phosphotransferase, EC 2.7.4.6
   ATP + IDP <-> ADP + ITP  (cytosol_0)
   Genes: fig.6666666.1085954.peg.2859

34. ADPribose ribophosphohydrolase, EC 3.6.1.-, 3.6.1.13, 3.6.1.21
   H2O + ADPribose -> AMP + 2 H+ + ribose-5-phosphate  (cytosol_0)
   Genes: fig.6666666.1085954.peg.3761

35. ATP:sulfate adenylyltransferase, EC 2.7.7.4
   ATP + Sulfate <-> PPi + APS  (cytosol_0)
   Genes: fig.6666666.1085954.peg.2165 or fig.6666666.1085954.peg.2166

36. ATP:adenylylsulfate 3'-phosphotransferase, EC 2.7.1.25
   ATP + APS <-> ADP + 3-phosphoadenylylsulfate + H+  (cytosol_0)
   Genes: fig.6666666.1085954.peg.2166

37. ATP GTP 3 diphosphotransferase, EC 2.7.6.5
   ATP + GTP <-> AMP + 2 H+ + Guanosine 5'-triphosphate,3'-diphosphate  (cytosol_0)
   Genes: fig.6666666.1085954.peg.1806 or fig.6666666.1085954.peg.1434

38. ATP diphosphate lyase cyclizing 3 5 cyclic AMP forming, EC 4.6.1.1
   ATP -> PPi + H+ + cAMP  (cytosol_0)
   Genes: (fig.6666666.1085954.peg.1281 or fig.6666666.1085954.peg.958) or (fig.6666666.1085954.peg.958 or fig.6666666.1085954.peg.1281)

39. Urea amidohydrolase, EC 3.5.1.5
   H2O + 2 H+ + Urea -> CO2 + 2 NH3  (cytosol_0)
   Genes: (fig.6666666.1085954.peg.1414 and fig.6666666.1085954.peg.1412 and fig.6666666.1085954.peg.1413) or (fig.6666666.1085954.peg.1416 and fig.6666666.1085954.peg.1417 and unknown gene and fig.6666666.1085954.peg.1411)

40. 5-Hydroxyisourate amidohydrolase, EC 3.5.2.17
   H2O + 5-Hydroxyisourate -> H+ + 5-Hydroxy-2-oxo-4-ureido-2,5-dihydro-1H-imidazole-5-carboxylate  (cytosol_0)
   Genes: fig.6666666.1085954.peg.897 or fig.6666666.1085954.peg.2140

41. rxn04457
   5-Hydroxy-2-oxo-4-ureido-2,5-dihydro-1H-imidazole-5-carboxylate -> CO2 + (R)-Allantoin  (cytosol_0)
   Genes: unknown gene

42. 2'-Deoxyguanosine 5'-monophosphate phosphohydrolase, EC 3.1.3.5
   H2O + dGMP -> Phosphate + Deoxyguanosine  (cytosol_0)
   Genes: fig.6666666.1085954.peg.2576

43. ATP:deoxyguanosine 5'-phosphotransferase, EC 2.7.1.113
   ATP + Deoxyguanosine <-> ADP + H+ + dGMP  (cytosol_0)
   Genes: (fig.6666666.1085954.peg.1355 and fig.6666666.1085954.peg.1355) or fig.6666666.1085954.peg.1355

44. ATP:(d)GMP phosphotransferase, EC 2.7.4.12, 2.7.4.8
   ATP + H+ + dGMP <-> ADP + dGDP  (cytosol_0)
   Genes: fig.6666666.1085954.peg.1436 or fig.6666666.1085954.peg.1436

45. ATP dGDP phosphotransferase, EC 2.7.4.6
   ATP + dGDP <-> ADP + dGTP  (cytosol_0)
   Genes: fig.6666666.1085954.peg.2859

46. ATP:deoxyadenosine 5'-phosphotransferase, EC 2.7.1.76
   ATP + Deoxyadenosine <-> ADP + H+ + dAMP  (cytosol_0)
   Genes: fig.6666666.1085954.peg.1355 and fig.6666666.1085954.peg.1355

47. ATP dAMP phosphotransferase, EC 2.7.4.11, 2.7.4.3
   ATP + H+ + dAMP <-> ADP + dADP  (cytosol_0)
   Genes: fig.6666666.1085954.peg.2282

48. ATP dADP phosphotransferase, EC 2.7.4.6
   ATP + dADP <-> ADP + dATP  (cytosol_0)
   Genes: fig.6666666.1085954.peg.2859

49. 2'-Deoxyadenosine 5'-monophosphate phosphohydrolase, EC 3.1.3.5
   H2O + dAMP -> Phosphate + Deoxyadenosine  (cytosol_0)
   Genes: fig.6666666.1085954.peg.2576

Subsystem: Purine metabolism